One subsystem of Path2Models BMID000000141533, a genome-scale metabolic model of Rickettsia canadensis (strain McKiel): 3 reactions and 3 genes.
The model assigns no subsystems; reactions are grouped by the KEGG pathway of their KEGG reaction, so a group may be only a fragment of its pathway. Arrows are two-way because the pipeline did not curate directions.

- Dimethylallyl diphosphate ⇌ Isopentenyl diphosphate in the intracellular. Isopentenyl-diphosphate delta3-delta2-isomerase (EC 5.3.3.2), encoded by A1E_02555. KEGG R01123.
- Farnesyl diphosphate + 8 Isopentenyl diphosphate ⇌ 8 diphosphate(3-) + Undecaprenyl diphosphate in the intracellular. (2E,6E)-farnesyl-diphosphate:isopentenyl-diphosphate cistransferase (adding 8 isopentenyl units) (EC 2.5.1.31), encoded by A1E_03230. KEGG R06447.
- Farnesyl diphosphate + 5 Isopentenyl diphosphate ⇌ 5 diphosphate(3-) + all-trans-Octaprenyl diphosphate in the intracellular. (2E,6E)-farnesyl-diphosphate:isopentenyl-diphosphate farnesyltranstransferase (adding 5 isopentenyl units) (EC 2.5.1.90), encoded by A1E_02360. KEGG R09248.

Subsystem: Terpenoid backbone biosynthesis